Bacteroides eggerthii DSM 20697 (cgj-tang/MAMBO_MCMC_run): Nucleotide Salvage Pathway
Organism: Bacteroides eggerthii DSM 20697
57 reactions and 26 genes.
The model file names no subsystems; reactions are grouped by the subsystem or pathway that their identifiers have in BiGG, VMH, KEGG or MetaCyc, so a group may be only a fragment of its pathway.

1. adenylate kinase (ADK1), EC 2.7.4.3
   AMP + ATP <-> 2 ADP  (cytosol)
   Genes: 483216.6.peg.1618 [g45]

2. adentylate kinase (GTP) (ADK3), EC 2.7.4.3
   AMP + GTP <-> ADP + GDP  (cytosol)
   Genes: 483216.6.peg.1618 [g45]

3. ADPribose diphosphatase (ADPRDP), EC 3.6.1.13
   ADPribose + H2O -> AMP + 2 H+ + alpha-D-Ribose 5-phosphate  (cytosol)
   Genes: 0000000.0.peg.257 [g51]

4. AMP nucleosidase (AMPN), EC 3.2.2.4
   AMP + H2O -> Adenine + alpha-D-Ribose 5-phosphate  (cytosol)
   Genes: 0000000.0.peg.2283 [g84]

5. adenine phosphoribosyltransferase (ADPT), EC 2.4.2.7
   Adenine + 5-Phospho-alpha-D-ribose 1-diphosphate -> AMP + Diphosphate  (cytosol)
   Genes: 0000000.0.peg.3124 [g52]

6. purine-nucleoside phosphorylase (Adenosine) (PUNP1), EC 3.4.2.1
   Adenosine + phosphate <-> Adenine + alpha-D-Ribose 1-phosphate  (cytosol)
   Genes: 0000000.0.peg.1092 [g214] or 0000000.0.peg.478 [g215]

7. purine-nucleoside phosphorylase (Deoxyadenosine) (PUNP2), EC 3.4.2.1
   2-deoxyadenosine + phosphate <-> 2-Deoxy-D-ribose 1-phosphate + Adenine  (cytosol)
   Genes: 0000000.0.peg.1092 [g214] or 0000000.0.peg.478 [g215]

8. deoxyuridine phosphorylase (DURIPP), EC 2.4.2.1, 2.4.2.2, 2.4.2.3
   Deoxyuridine + phosphate <-> 2-Deoxy-D-ribose 1-phosphate + uracil  (cytosol)
   Genes: 0000000.0.peg.1092 [g214] or 0000000.0.peg.478 [g215]

9. purine-nucleoside phosphorylase (Deoxyguanosine) (PUNP4), EC 3.4.2.1
   Deoxyguanosine + phosphate <-> 2-Deoxy-D-ribose 1-phosphate + Guanine  (cytosol)
   Genes: 0000000.0.peg.1092 [g214] or 0000000.0.peg.478 [g215]

10. purine-nucleoside phosphorylase (Deoxyinosine) (PUNP6), EC 3.4.2.1
   Deoxyinosine + phosphate <-> 2-Deoxy-D-ribose 1-phosphate + Hypoxanthine  (cytosol)
   Genes: 0000000.0.peg.1092 [g214] or 0000000.0.peg.478 [g215]

11. hypoxanthine phosphoribosyltransferase (Hypoxanthine) (HXPRT), EC 2.4.2.8
   Hypoxanthine + 5-Phospho-alpha-D-ribose 1-diphosphate -> IMP + Diphosphate  (cytosol)
   Genes: 0000000.0.peg.1619 [g317]

12. 5'-nucleotidase (IMP) (NTD11), EC 3.1.3.5
   H2O + IMP -> Inosine + phosphate  (cytosol)
   Genes: 0000000.0.peg.1935 [g3] or (0000000.0.peg.2643 [g435] and 0000000.0.peg.2644 [g436])

13. purine-nucleoside phosphorylase (Inosine) (PUNP5), EC 3.4.2.1
   Inosine + phosphate <-> Hypoxanthine + alpha-D-Ribose 1-phosphate  (cytosol)
   Genes: 0000000.0.peg.1092 [g214] or 0000000.0.peg.478 [g215]

14. purine-nucleoside phosphorylase (Guanosine) (PUNP3), EC 3.4.2.1
   Guanosine + phosphate <-> Guanine + alpha-D-Ribose 1-phosphate  (cytosol)
   Genes: 0000000.0.peg.1092 [g214] or 0000000.0.peg.478 [g215]

15. guanine phosphoribosyltransferase (GUAPRT), EC 2.4.2.8
   Guanine + 5-Phospho-alpha-D-ribose 1-diphosphate -> GMP + Diphosphate  (cytosol)
   Genes: 0000000.0.peg.1619 [g317]

16. guanylate kinase (GMP:ATP) (GK1), EC 2.7.4.8
   ATP + GMP <-> ADP + GDP  (cytosol)
   Genes: 0000000.0.peg.345 [g187]

17. 5'-nucleotidase (GMP) (NTD9), EC 3.1.3.5
   GMP + H2O -> Guanosine + phosphate  (cytosol)
   Genes: 0000000.0.peg.1935 [g3] or (0000000.0.peg.2643 [g435] and 0000000.0.peg.2644 [g436])

18. purine-nucleoside phosphorylase (Xanthosine) (PUNP7), EC 3.4.2.1
   phosphate + xanthosine <-> alpha-D-Ribose 1-phosphate + Xanthine  (cytosol)
   Genes: 0000000.0.peg.1092 [g214] or 0000000.0.peg.478 [g215]

19. uracil phosphoribosyltransferase (UPPRT), EC 2.4.2.9
   5-Phospho-alpha-D-ribose 1-diphosphate + uracil -> Diphosphate + UMP  (cytosol)
   Genes: 0000000.0.peg.2906 [g625]

20. 5'-nucleotidase (UMP) (NTD2), EC 3.1.3.5
   H2O + UMP -> phosphate + Uridine  (cytosol)
   Genes: 0000000.0.peg.1935 [g3] or (0000000.0.peg.2643 [g435] and 0000000.0.peg.2644 [g436])

21. uridine kinase (ATP:Uridine) (URIK1), EC 2.7.1.48
   ATP + Uridine -> ADP + H+ + UMP  (cytosol)
   Genes: 0000000.0.peg.2557 [g172] or 0000000.0.peg.2816 [g173]

22. UMP kinase (UMPK), EC 2.7.4.14, 2.7.4.22, 2.7.4.4
   ATP + UMP <-> ADP + UDP  (cytosol)
   Genes: 483216.6.peg.1455 [g624]

23. uridine kinase (GTP:Uridine) (URIK2), EC 2.7.1.48
   GTP + Uridine -> GDP + H+ + UMP  (cytosol)
   Genes: 0000000.0.peg.2557 [g172] or 0000000.0.peg.2816 [g173]

24. cytidylate kinase (CMP) (CYTK1), EC 2.7.4.14, 2.7.4.25
   ATP + CMP <-> ADP + CDP  (cytosol)
   Genes: 0000000.0.peg.223 [g174] or 0000000.0.peg.280 [g175]

25. nucleoside-diphosphate kinase (ATP:CDP) (NDPK3), EC 3.6.1.6
   ATP + CDP <-> ADP + CTP  (cytosol)

26. ribonucleoside-triphosphate reductase (CTP) (RNTR3), EC 1.17.4.2
   CTP + Reduced thioredoxin -> dCTP + H2O + Oxidized thioredoxin  (cytosol)
   Genes: 0000000.0.peg.1400 [g536]

27. nucleoside-diphosphate kinase (ATP:dCDP) (NDPK7), EC 2.7.4.6
   ATP + dCDP <-> ADP + dCTP  (cytosol)

28. cytidylate kinase (dCMP) (CYTK2), EC 2.7.4.14
   ATP + dCMP <-> ADP + dCDP  (cytosol)
   Genes: 0000000.0.peg.223 [g174] or 0000000.0.peg.280 [g175]

29. deoxyguanylate kinase (dGMP:ATP) (DGK1), EC 1.14.99.25
   ATP + dGMP <-> ADP + dGDP  (cytosol)
   Genes: 0000000.0.peg.345 [g187]

30. Nucleoside-diphosphate kinase (ATP:dGDP) (NDPK5), EC 2.7.4.6
   ATP + dGDP <-> ADP + dGTP  (cytosol)

31. Nucleoside triphosphate tripolyhydrolase (NTPTP1), EC 3.1.5.1
   dGTP + H2O -> Deoxyguanosine + triphosphate(5-)  (cytosol)
   Genes: 0000000.0.peg.1601 [g438] or 0000000.0.peg.3245 [g439]

32. nucleoside-diphosphate kinase (ATP:GDP) (NDPK1), EC 3.4.13.3
   ATP + GDP <-> ADP + GTP  (cytosol)

33. nucleoside-diphosphate kinase (ATP:UDP) (NDPK2), EC 3.6.1.6
   ATP + UDP <-> ADP + UTP  (cytosol)

34. ribonucleoside-triphosphate reductase (UTP) (RNTR4), EC 1.17.4.2
   Reduced thioredoxin + UTP -> dUTP + H2O + Oxidized thioredoxin  (cytosol)
   Genes: 0000000.0.peg.1400 [g536]

35. dUTP diphosphatase (DUTPDP), EC 3.6.1.-, 3.6.1.23, 3.6.1.9
   dUTP + H2O -> dUMP + H+ + Diphosphate  (cytosol)
   Genes: 0000000.0.peg.3246 [g216]

36. 5'-nucleotidase (dUMP) (NTD1), EC 3.1.3.5
   dUMP + H2O -> Deoxyuridine + phosphate  (cytosol)
   Genes: 0000000.0.peg.1509 [g437] or 0000000.0.peg.1935 [g3] or (0000000.0.peg.2643 [g435] and 0000000.0.peg.2644 [g436])

37. deoxyuridine kinase (ATP:Deoxyuridine) (DURIK1), EC 2.7.1.21
   ATP + Deoxyuridine -> ADP + dUMP + H+  (cytosol)
   Genes: 0000000.0.peg.1285 [g213]

38. thymidylate synthase (TMDS), EC 2.1.1.45
   dUMP + 5,10-Methylenetetrahydrofolate -> 7,8-Dihydrofolate + dTMP  (cytosol)
   Genes: 0000000.0.peg.295 [g583]

39. dTMP kinase (DTMPK), EC 1.4.3.3
   ATP + dTMP -> ADP + dTDP  (cytosol)

40. nucleoside-diphosphate kinase (ATP:dTDP) (NDPK4), EC 3.6.1.6
   ATP + dTDP <-> ADP + dTTP  (cytosol)

41. 5'-nucleotidase (dTMP) (NTD5), EC 3.1.3.5
   dTMP + H2O -> phosphate + Thymidine  (cytosol)
   Genes: 0000000.0.peg.1935 [g3] or (0000000.0.peg.2643 [g435] and 0000000.0.peg.2644 [g436])

42. thymidine kinase (ATP:thymidine) (TMDK1), EC 2.7.1.145, 2.7.1.21
   ATP + Thymidine -> ADP + dTMP + H+  (cytosol)
   Genes: 0000000.0.peg.1285 [g213]

43. Nucleoside-diphosphate kinase (ATP:dUDP) (NDPK6), EC 2.7.4.6
   ATP + dUDP <-> ADP + dUTP  (cytosol)

44. Nucleoside-diphosphate kinase (ATP:dADP) (NDPK8), EC 2.7.4.6
   ATP + dADP <-> ADP + dATP  (cytosol)

45. nicotinate-nucleotide adenylyltransferase (NNATr), EC 2.7.7.18
   ATP + H+ + Nicotinate D-ribonucleotide -> Deamino-NAD+ + Diphosphate  (cytosol)
   Genes: 0000000.0.peg.347 [g431]

46. 5'-nucleotidase (XMP) (NTD10), EC 3.1.3.5
   H2O + Xanthosine 5'-phosphate -> phosphate + xanthosine  (cytosol)
   Genes: 0000000.0.peg.1935 [g3] or (0000000.0.peg.2643 [g435] and 0000000.0.peg.2644 [g436])

47. 5'-nucleotidase (dCMP) (NTD3), EC 3.1.3.5
   dCMP + H2O -> Deoxycytidine + phosphate  (cytosol)
   Genes: 0000000.0.peg.1935 [g3] or (0000000.0.peg.2643 [g435] and 0000000.0.peg.2644 [g436])

48. deoxycytidine deaminase (DCYTD), EC 3.5.4.14
   Deoxycytidine + H2O + H+ -> Deoxyuridine + Ammonium  (cytosol)
   Genes: 0000000.0.peg.1377 [g171]

49. 5'-nucleotidase (CMP) (NTD4), EC 3.1.3.5
   CMP + H2O -> Cytidine + phosphate  (cytosol)
   Genes: 0000000.0.peg.1935 [g3] or (0000000.0.peg.2643 [g435] and 0000000.0.peg.2644 [g436])

50. cytidine deaminase (CYTD), EC 3.5.4.5
   Cytidine + H2O + H+ -> Ammonium + Uridine  (cytosol)
   Genes: 0000000.0.peg.1377 [g171]

51. ATPcytidine 5-phosphotransferase (CYTDK1), EC 2.7.1.213, 2.7.1.48
   ATP + Cytidine -> ADP + CMP + H+  (cytosol)
   Genes: 0000000.0.peg.2557 [g172] or 0000000.0.peg.2816 [g173]

52. cytidine kinase (GTP) (CYTDK2), EC 2.7.1.48
   Cytidine + GTP -> CMP + GDP + H+  (cytosol)
   Genes: 0000000.0.peg.2557 [g172] or 0000000.0.peg.2816 [g173]

53. 5'-nucleotidase (dAMP) (NTD6), EC 3.1.3.5
   dAMP(2-) + H2O -> 2-deoxyadenosine + phosphate  (cytosol)
   Genes: 0000000.0.peg.1935 [g3] or (0000000.0.peg.2643 [g435] and 0000000.0.peg.2644 [g436])

54. 5'-nucleotidase (AMP) (NTD7), EC 3.1.3.5
   AMP + H2O -> Adenosine + phosphate  (cytosol)
   Genes: 0000000.0.peg.1935 [g3] or (0000000.0.peg.2643 [g435] and 0000000.0.peg.2644 [g436])

55. 5'-nucleotidase (dGMP) (NTD8), EC 3.1.3.5
   dGMP + H2O -> Deoxyguanosine + phosphate  (cytosol)
   Genes: 0000000.0.peg.1935 [g3] or (0000000.0.peg.2643 [g435] and 0000000.0.peg.2644 [g436])

56. ribonucleoside-triphosphate reductase (ATP) (RNTR1), EC 1.17.4.2
   ATP + Reduced thioredoxin -> dATP + H2O + Oxidized thioredoxin  (cytosol)
   Genes: 0000000.0.peg.1400 [g536]

57. ribonucleoside-triphosphate reductase (GTP) (RNTR2), EC 1.17.4.2
   GTP + Reduced thioredoxin -> dGTP + H2O + Oxidized thioredoxin  (cytosol)
   Genes: 0000000.0.peg.1400 [g536]

Genes: 483216.6.peg.1618, 0000000.0.peg.257, 0000000.0.peg.3124, 0000000.0.peg.2283, 0000000.0.peg.1377, 0000000.0.peg.2557, 0000000.0.peg.2816, 0000000.0.peg.223, 0000000.0.peg.280, 0000000.0.peg.345, 0000000.0.peg.1285, 0000000.0.peg.1092, 0000000.0.peg.478, 0000000.0.peg.3246, 0000000.0.peg.1619, 0000000.0.peg.347, 0000000.0.peg.1509, 0000000.0.peg.1935, 0000000.0.peg.2643, 0000000.0.peg.2644, 0000000.0.peg.1601, 0000000.0.peg.3245, 0000000.0.peg.1400, 0000000.0.peg.295, 483216.6.peg.1455, 0000000.0.peg.2906